pyrimidine deoxyribonucleosides degradation in an organism or community that the file does not name
Subsystem of 4_gapfilling_aucome (AuReMe/MeneVal), a genome-scale metabolic model of an organism or community that the file does not name. It holds 3 reactions and 5 genes.

1. Cytidine deaminase
   H+ + 2'-deoxycytidine + H2O -> 2'-deoxyuridine + ammonium  (cytosol)
   Genes: (c2675) or (c3082)

2. Uridine phosphorylase
   2'-deoxyuridine + phosphate <-> uracil + 2-deoxy-α-D-ribose 1-phosphate  (cytosol)
   Genes: (c4773) or (c2788)

3. Thymidine phosphorylase
   phosphate + thymidine <-> 2-deoxy-α-D-ribose 1-phosphate + thymine  (cytosol)
   Genes: c5466

Genes: c2675, c3082, c5466, c4773, c2788